A KEGG organism pathway
Organism: Mycobacterium avium subsp. paratuberculosis E93 (Prokaryotes > Bacteria > Actinomycetota > Mycobacterium)
Genes are placed on KEGG's reference pathway by orthology. The organism may not use every step.

Reaction sequence 1:
Step 1: L-Ornithine <=> L-Glutamate 5-semialdehyde. L-Ornithine + 2-Oxoglutarate <=> L-Glutamate 5-semialdehyde + L-Glutamate (R00667, EC 2.6.1.13). Catalysed by ornithine--oxo-acid transaminase: rocD (RE97_08645).
Step 2: L-Glutamate 5-semialdehyde <=> (S)-1-Pyrroline-5-carboxylate. L-Glutamate 5-semialdehyde <=> (S)-1-Pyrroline-5-carboxylate + H2O (R03314). Non-enzymatic.
Step 3: (S)-1-Pyrroline-5-carboxylate <=> L-Proline. L-Proline + NAD+ <=> (S)-1-Pyrroline-5-carboxylate + NADH + H+ (R01248, EC 1.5.1.2). Catalysed by pyrroline-5-carboxylate reductase: RE97_20455. Alternatively: L-Proline + NADP+ <=> (S)-1-Pyrroline-5-carboxylate + NADPH + H+ (R01251, EC 1.5.1.2). Catalysed by pyrroline-5-carboxylate reductase: RE97_20455.
Step 4: L-Proline => (S)-1-Pyrroline-5-carboxylate. L-Proline + Quinone <=> (S)-1-Pyrroline-5-carboxylate + Hydroquinone (R01253, EC 1.5.5.2). Catalysed by proline dehydrogenase: RE97_06065.

Reaction sequence 2:
Step 1: L-Glutamate => L-Glutamyl 5-phosphate. ATP + L-Glutamate <=> ADP + L-Glutamyl 5-phosphate (R00239, EC 2.7.2.11). Catalysed by glutamate 5-kinase: RE97_07775.
Step 2: L-Glutamyl 5-phosphate => L-Glutamate 5-semialdehyde. L-Glutamate 5-semialdehyde + Orthophosphate + NADP+ <=> L-Glutamyl 5-phosphate + NADPH + H+ (R03313, EC 1.2.1.41). Catalysed by glutamate-5-semialdehyde dehydrogenase: proA (RE97_07855).
Step 3: L-Glutamate 5-semialdehyde <=> (S)-1-Pyrroline-5-carboxylate. L-Glutamate 5-semialdehyde <=> (S)-1-Pyrroline-5-carboxylate + H2O (R03314). Non-enzymatic.
Step 4: (S)-1-Pyrroline-5-carboxylate <=> L-Proline. Reaction R01251 (RE97_20455), as in step 3 of reaction sequence 1.

Reaction sequence 3 (genes listed for only part of it):
Step 1: L-Arginine => Agmatine. L-Arginine <=> Agmatine + CO2 (R00566, EC 4.1.1.19). Catalysed by arginine decarboxylase: RE97_08390.
Step 2: Agmatine => Putrescine. Reaction R01157. No gene is listed for this step.
Step 3: New starting compound: S-Adenosyl-L-methionine => S-Adenosylmethioninamine. Reaction R00178. No gene is listed for this step.
Step 4: S-Adenosylmethioninamine + Putrescine => Spermidine. S-Adenosylmethioninamine + Putrescine <=> 5'-Methylthioadenosine + Spermidine (R01920, EC 2.5.1.16). Catalysed by spermidine synthase: RE97_14030.

Reaction sequence 4 (genes listed for only part of it):
Step 1: Putrescine => N-Acetylputrescine. Reaction R01156. No gene is listed for this step.
Step 2: N-Acetylputrescine => N4-Acetylaminobutanal. N-Acetylputrescine + H2O + Oxygen <=> N4-Acetylaminobutanal + Ammonia + Hydrogen peroxide (R04025, EC 1.4.3.4). Catalysed by monoamine oxidase: RE97_02725.
Step 3: N4-Acetylaminobutanal => 4-Acetamidobutanoate. N4-Acetylaminobutanal + NAD+ + H2O <=> 4-Acetamidobutanoate + NADH + H+ (R05050, EC 1.2.1.3). Catalysed by aldehyde dehydrogenase (NAD+): RE97_00985, RE97_16225, RE97_00525, RE97_01250, RE97_06110, RE97_15420, RE97_07375.
Step 4: 4-Acetamidobutanoate => 4-Aminobutanoate. Reaction R01987. No gene is listed for this step.

Further reactions:
- L-Glutamate 5-semialdehyde => L-Glutamate. L-Glutamate 5-semialdehyde + NADP+ + H2O <=> L-Glutamate + NADPH + H+ (R13148, EC 1.2.1.88). Catalysed by 1-pyrroline-5-carboxylate dehydrogenase: RE97_06060.
- L-Arginine => L-Ornithine. L-Arginine + 2 H2O <=> L-Ornithine + CO2 + 2 Ammonia (R13308, EC 3.5.3.27). Catalysed by arginine dihydrolase: RE97_08640.
- 4-Guanidinobutanamide => 4-Guanidinobutanoate. 4-Guanidinobutanamide + H2O <=> 4-Guanidinobutanoate + Ammonia (R03180, EC 3.5.1.4). Catalysed by amidase: RE97_04180, RE97_06495, RE97_08395, RE97_16335.
- 4-Aminobutyraldehyde => 4-Aminobutanoate. 4-Aminobutyraldehyde + NADP+ + H2O <=> 4-Aminobutanoate + NADPH + H+ (R01986, EC 1.2.1.3). Catalysed by aldehyde dehydrogenase (NAD+): RE97_00985, RE97_16225, RE97_00525, RE97_01250, RE97_06110, RE97_15420, RE97_07375.
- 4-Aminobutyraldehyde => 4-Aminobutanoate. 4-Aminobutyraldehyde + NAD+ + H2O <=> 4-Aminobutanoate + NADH + H+ (R02549, EC 1.2.1.3). Catalysed by aldehyde dehydrogenase (NAD+): RE97_00985, RE97_16225, RE97_00525, RE97_01250, RE97_06110, RE97_15420, RE97_07375.
- L-Glutamate 5-semialdehyde => L-Glutamate. L-Glutamate 5-semialdehyde + NAD+ + H2O <=> L-Glutamate + NADH + H+ (R00245, EC 1.2.1.88). Catalysed by 1-pyrroline-5-carboxylate dehydrogenase: RE97_06060.
- (S)-1-Pyrroline-5-carboxylate => L-Glutamate. (S)-1-Pyrroline-5-carboxylate + NAD+ + 2 H2O <=> L-Glutamate + NADH + H+ (R00707, EC 1.2.1.88). Catalysed by 1-pyrroline-5-carboxylate dehydrogenase: RE97_06060.
- L-1-Pyrroline-3-hydroxy-5-carboxylate => Hydroxyproline. Hydroxyproline + NAD+ <=> L-1-Pyrroline-3-hydroxy-5-carboxylate + NADH + H+ (R03291, EC 1.5.1.2). Catalysed by pyrroline-5-carboxylate reductase: RE97_20455.
- L-1-Pyrroline-3-hydroxy-5-carboxylate => Hydroxyproline. Hydroxyproline + NADP+ <=> L-1-Pyrroline-3-hydroxy-5-carboxylate + NADPH + H+ (R03293, EC 1.5.1.2). Catalysed by pyrroline-5-carboxylate reductase: RE97_20455.
- L-4-Hydroxyglutamate semialdehyde => L-erythro-4-Hydroxyglutamate. L-erythro-4-Hydroxyglutamate + NADH + H+ <=> L-4-Hydroxyglutamate semialdehyde + NAD+ + H2O (R05051, EC 1.2.1.88). Catalysed by 1-pyrroline-5-carboxylate dehydrogenase: RE97_06060.
- L-1-Pyrroline-3-hydroxy-5-carboxylate => L-erythro-4-Hydroxyglutamate. L-1-Pyrroline-3-hydroxy-5-carboxylate + NAD+ + 2 H2O <=> L-erythro-4-Hydroxyglutamate + NADH + H+ (R04444, EC 1.2.1.88). Catalysed by 1-pyrroline-5-carboxylate dehydrogenase: RE97_06060.
- L-1-Pyrroline-3-hydroxy-5-carboxylate => L-erythro-4-Hydroxyglutamate. L-1-Pyrroline-3-hydroxy-5-carboxylate + NADP+ + 2 H2O <=> L-erythro-4-Hydroxyglutamate + NADPH + H+ (R04445, EC 1.2.1.88). Catalysed by 1-pyrroline-5-carboxylate dehydrogenase: RE97_06060.
- D-Proline => 1-Pyrroline-2-carboxylate. D-Proline + Oxygen <=> 1-Pyrroline-2-carboxylate + Hydrogen peroxide (R02894, EC 1.4.3.3). Catalysed by D-amino-acid oxidase: RE97_11005.
- Peptide => L-Proline. Peptide + H2O <=> L-Proline + Peptide (R00135, EC 3.4.11.5). Catalysed by proline iminopeptidase: RE97_15790.

This pathway is Arginine and proline metabolism - Mycobacterium avium subsp. paratuberculosis E93.
KEGG pathway mavu00330
Class: Metabolism > Amino acid metabolism

Modules complete in this genome:
- Proline biosynthesis, glutamate => proline (M00015)
- Proline degradation, proline => glutamate (M00970)
- Proline metabolism (M00972)
